Pathway: Degradation of aromatic compounds - Paucimonas lemoignei
KEGG pathway plg01220
Organism: Paucimonas lemoignei (Prokaryotes > Bacteria > Betaproteobacteria > Paucimonas)
Projected from a reference pathway through KEGG orthologs, so not all of it need apply to this organism.
Class: Pathway map

[Catechol ortho-cleavage, catechol => 3-oxoadipate (module M00568, complete in this genome)]
(1) Catechol => cis,cis-Muconate. Catechol + Oxygen <=> cis,cis-Muconate (R00817, EC 1.13.11.1). Catalysed by catechol 1,2-dioxygenase: catA (NCTC10937_02989).
(2) cis,cis-Muconate <=> (S)-5-Oxo-2,5-dihydrofuran-2-acetate (R06989, EC 5.5.1.1). Catalysed by muconate cycloisomerase: catB (NCTC10937_02987).
(3) (S)-5-Oxo-2,5-dihydrofuran-2-acetate <=> 2-Oxo-2,3-dihydrofuran-5-acetate (R06990, EC 5.3.3.4). Catalysed by muconolactone D-isomerase: catC (NCTC10937_02988).
(4) 2-Oxo-2,3-dihydrofuran-5-acetate => 3-Oxoadipate. 2-Oxo-2,3-dihydrofuran-5-acetate + H2O <=> 3-Oxoadipate (R02991, EC 3.1.1.24). Catalysed by 3-oxoadipate enol-lactonase: pcaD (NCTC10937_02990), catD_1 (NCTC10937_03372), catD1 (NCTC10937_04141).

[Further reactions]
4-Methylcatechol => 3-Methyl-cis,cis-hexadienedioate. 4-Methylcatechol + Oxygen <=> 3-Methyl-cis,cis-hexadienedioate (R05299, EC 1.13.11.1). Catalysed by catechol 1,2-dioxygenase: catA.
3-Methyl-cis,cis-hexadienedioate <=> 3-Methylmuconolactone (R09229, EC 5.5.1.1). Catalysed by muconate cycloisomerase: catB.
3,4-Dihydroxybenzoate => 3-Carboxy-cis,cis-muconate. 3,4-Dihydroxybenzoate + Oxygen <=> 3-Carboxy-cis,cis-muconate (R01631, EC 1.13.11.3). Catalysed by protocatechuate 3,4-dioxygenase, alpha subunit: pcaG (NCTC10937_03375); protocatechuate 3,4-dioxygenase, beta subunit: pcaH (NCTC10937_03376).
3-Carboxy-cis,cis-muconate => 2-Carboxy-2,5-dihydro-5-oxofuran-2-acetate. 2-Carboxy-2,5-dihydro-5-oxofuran-2-acetate <=> 3-Carboxy-cis,cis-muconate (R03307, EC 5.5.1.2). Catalysed by 3-carboxy-cis,cis-muconate cycloisomerase: pcaB (NCTC10937_03373).
2-Carboxy-2,5-dihydro-5-oxofuran-2-acetate => 2-Oxo-2,3-dihydrofuran-5-acetate. 2-Carboxy-2,5-dihydro-5-oxofuran-2-acetate <=> 2-Oxo-2,3-dihydrofuran-5-acetate + CO2 (R03470, EC 4.1.1.44). Catalysed by 4-carboxymuconolactone decarboxylase: NCTC10937_03039, NCTC10937_03071, NCTC10937_03371.
4-Hydroxybenzoate => 3,4-Dihydroxybenzoate. 4-Hydroxybenzoate + Oxygen + NADPH + H+ <=> 3,4-Dihydroxybenzoate + NADP+ + H2O (R01298, EC 1.14.13.2). Catalysed by p-hydroxybenzoate 3-monooxygenase: pobA (NCTC10937_03379).
Phenol => 4-Hydroxybenzoate. 4-Hydroxybenzoate <=> Phenol + CO2 (R01238, EC 4.1.1.61). Catalysed by flavin prenyltransferase: NCTC10937_04800.
epsilon-Caprolactone => 6-Hydroxyhexanoic acid. epsilon-Caprolactone + H2O <=> 6-Hydroxyhexanoic acid (R03751, EC 3.1.1.17). Catalysed by gluconolactonase: NCTC10937_03174.
4-Hydroxyphenylacetate => 3,4-Dihydroxyphenylacetate. 4-Hydroxyphenylacetate + Oxygen + NADH + H+ <=> 3,4-Dihydroxyphenylacetate + NAD+ + H2O (R02698, EC 1.14.14.9). Catalysed by flavin reductase (NADH): hpaC (NCTC10937_03008).
1-Hydroxymethylnaphthalene => 1-Naphthaldehyde. 1-Hydroxymethylnaphthalene + NAD+ <=> 1-Naphthaldehyde + NADH + H+ (R06917, EC 1.1.1.1). Catalysed by S-(hydroxymethyl)glutathione dehydrogenase / alcohol dehydrogenase: adhC (NCTC10937_01491); alcohol dehydrogenase: adhB (NCTC10937_01281).
(2-Naphthyl)methanol => 2-Naphthaldehyde. (2-Naphthyl)methanol + NAD+ <=> 2-Naphthaldehyde + NADH + H+ (R06927, EC 1.1.1.1). Catalysed by S-(hydroxymethyl)glutathione dehydrogenase / alcohol dehydrogenase: adhC; alcohol dehydrogenase: adhB.

[Modules complete in this genome]
Catechol ortho-cleavage, catechol => 3-oxoadipate (M00568)
